SRR9205701.asm1 (Gibbons-Lab/2021_microbiome_course_data): Fatty acid synthesis
Organism: an organism or community that the file does not name
4 reactions and 6 genes.
The model file names no subsystems; reactions are grouped by the subsystem or pathway that their identifiers have in BiGG, VMH, KEGG or MetaCyc, so a group may be only a fragment of its pathway.

1. Fatty acid biosynthesis (n-C14:1)
   Dodecanoyl-ACP (n-C12:0ACP) + 2 H+ + Malonyl-[acyl-carrier protein] + NADPH => Acyl carrier protein + CO2 + H2O + NADP+ + Cis-tetradec-7-enoyl-[acyl-carrier protein] (n-C14:1)  (cytosol)
   Genes: (k141_15_20 and k141_27_22 and k141_9_84) or (k141_15_20 and k141_27_22 and k141_36_57 and k141_9_84)

2. B-ketoacyl synthetase (octadecanoate), EC 2.3.1.41
   Acetyl-CoA + 23 H+ + 8 Malonyl CoA + 16 NADPH => 8 CO2 + 9 CoA + 7 H2O + 16 NADP+ + Octadecanoate (n-C18:0)  (cytosol)
   Genes: (k141_27_22 and k141_32_24 and k141_36_57 and k141_9_84) or (k141_27_22 and k141_32_24 and k141_36_57 and k141_55_90 and k141_9_84)

3. B-ketoacyl synthetase (n-C18:1)
   Acetyl-CoA + 22 H+ + 8 Malonyl CoA + 15 NADPH => 8 CO2 + 9 CoA + 7 H2O + 15 NADP+ + Octadecenoate (n-C18:1)  (cytosol)
   Genes: (k141_27_22 and k141_32_24 and k141_36_57 and k141_9_84) or (k141_27_22 and k141_32_24 and k141_36_57 and k141_55_90 and k141_9_84)

4. B-ketoacyl synthetase (n-C16:1)
   Acetyl-CoA + 19 H+ + 7 Malonyl CoA + 13 NADPH => 7 CO2 + 8 CoA + 6 H2O + Hexadecenoate (n-C16:1) + 13 NADP+  (cytosol)
   Genes: (k141_27_22 and k141_32_24 and k141_36_57 and k141_9_84) or (k141_27_22 and k141_32_24 and k141_36_57 and k141_55_90 and k141_9_84)